One subsystem of Lactobacillus fermentum CECT 5716 (Tjmoutinho/Lactobacillus), a genome-scale metabolic model of Limosilactobacillus fermentum CECT 5716: 7 reactions and 7 genes.
The model file names no subsystems; reactions are grouped by the subsystem or pathway that their identifiers have in BiGG, VMH, KEGG or MetaCyc, so a group may be only a fragment of its pathway.

1. rxn04723, EC 1.2.1.-
   H2O + NAD + 3-Methylsalicylaldehyde <=> NADH + 2 H+ + 3-Methylsalicylate  (cytosol)
   Genes: 712938_._3_._peg_._1018

2. (2-naphthyl)methanol:NAD+ oxidoreductase, EC 1.1.1.1
   NAD + (2-Naphthyl)methanol <=> NADH + H+ + 2-Naphthaldehyde  (cytosol)
   Genes: 712938_._3_._peg_._100 or 712938_._3_._peg_._1910 or 712938_._3_._peg_._1978 or 712938_._3_._peg_._237 or 712938_._3_._peg_._965 or 712938_._3_._peg_._99

3. rxn04737, EC 1.2.1.-
   H2O + NAD + 2-Naphthaldehyde <=> NADH + 2 H+ + 2-Naphthoic acid  (cytosol)
   Genes: 712938_._3_._peg_._1018

4. salicylaldehyde:NAD+ oxidoreductase, EC 1.2.1.-, 1.2.1.65
   H2O + NAD + Salicylaldehyde <=> NADH + 2 H+ + SALC  (cytosol)
   Genes: 712938_._3_._peg_._1018

5. 1-hydroxymethylnaphthalene:NAD+ oxidoreductase, EC 1.1.1.1
   NAD + 1-Naphthalenemethanol <=> NADH + H+ + 1-Naphthaldehyde  (cytosol)
   Genes: 712938_._3_._peg_._100 or 712938_._3_._peg_._1910 or 712938_._3_._peg_._1978 or 712938_._3_._peg_._237 or 712938_._3_._peg_._965 or 712938_._3_._peg_._99

6. rxn04727, EC 1.2.1.-
   H2O + NAD + 1-Naphthaldehyde <=> NADH + 2 H+ + 1-Naphthoic acid  (cytosol)
   Genes: 712938_._3_._peg_._1018

7. rxn04744, EC 1.2.1.-
   H2O + NAD + 4-Hydroxymethylsalicylaldehyde <=> NADH + 2 H+ + 4-Hydroxymethylsalicylate  (cytosol)
   Genes: 712938_._3_._peg_._1018

Genes: 712938_._3_._peg_._1018, 712938_._3_._peg_._100, 712938_._3_._peg_._1910, 712938_._3_._peg_._1978, 712938_._3_._peg_._237, 712938_._3_._peg_._965, 712938_._3_._peg_._99

Subsystem: Naphthalene degradation